AGORA2 Escherichia coli KTE182: Starch and sucrose metabolism
Organism: Escherichia coli KTE182
26 reactions and 28 genes.

- Maltose + maltotriose => D-glucose + Maltotetraose in the cytosol. Amylomaltase (maltotriose) (EC 2.4.1.25), encoded by A13A_RS01815.
- H2O + alpha-Methyl-D-glucoside <=> D-glucose + methanol in the cytosol. beta-glucosidase (methyl-alpha-D-glucoside) (EC 3.2.1.21), encoded by WP_000871488.1.
- H2O + beta-Methylglucoside <=> D-glucose + methanol in the cytosol. beta-glucosidase (EC 3.2.1.21), encoded by WP_000871488.1.
- Maltose + phosphate <=> beta D-Glucose 1-phosphate + D-glucose in the cytosol. Maltose phosphorylase (EC 2.4.1.8), encoded by A13A_RS13280 and A13A_RS13280.
- phosphate + Trehalose <=> beta D-Glucose 1-phosphate + D-glucose in the cytosol. alpha,alpha-Trehalose:orthophosphate beta-D-glucosyltransferase (EC 2.4.1.64), encoded by A13A_RS13280 and A13A_RS13280.
- 2 Sucrose <=> 1F-beta-D-Fructosylsucrose + D-glucose in the cytosol. Sucrose:sucrose 1F-beta-D-fructosyltransferase, encoded by A13A_RS15635 or WP_001538521.1.
- Maltose + Maltotetraose => D-glucose + maltopentaose in the cytosol. Amylomaltase (maltotetraose) (EC 2.4.1.25), encoded by A13A_RS01815.
- Maltose + maltopentaose => D-glucose + Maltohexaose in the cytosol. Amylomaltase (maltopentaose) (EC 2.4.1.25), encoded by A13A_RS01815.
- Maltose + Maltohexaose => D-glucose + maltoheptaose in the cytosol. Amylomaltase (maltohexaose) (EC 2.4.1.25), encoded by A13A_RS01815.
- maltoheptaose + phosphate <=> D-Glucose 1-phosphate + Maltohexaose in the cytosol. Maltodextrin phosphorylase (maltoheptaose) (EC 2.4.1.1), encoded by A13A_RS01810 or WP_000081882.1.
- 3-Phospho-D-glyceroyl phosphate + D-Glucose 1-phosphate => 3-Phospho-D-glycerate + Alpha-D-Glucose 1,6-bisphosphate in the cytosol. 3 phospho D glyceroyl phosphate alpha D glucose 1 phosphate 6 phosphotransferase, encoded by A13A_RS24655.
- 2 D-Glucose 1-phosphate + H+ => Alpha-D-Glucose 1,6-bisphosphate + D-glucose in the cytosol. D Glucose 1 phosphate D glucose 1 phosphate 6 phosphotransferase irreversible, encoded by WP_001297976.1.
- maltopentaose + phosphate <=> D-Glucose 1-phosphate + Maltotetraose in the cytosol. Maltodextrin phosphorylase (maltopentaose) (EC 2.4.1.1), encoded by WP_000081882.1 or A13A_RS01810.
- Maltohexaose + phosphate <=> D-Glucose 1-phosphate + maltopentaose in the cytosol. Maltodextrin phosphorylase (maltohexaose) (EC 2.4.1.1), encoded by A13A_RS01810 or WP_000081882.1.
- cellobiose + H2O => 2 D-glucose in the cytosol. 1,4-beta-D-Glucan glucohydrolase (EC 3.2.1.21), encoded by WP_000871488.1.
- ATP + cellobiose => 6-Phospho-beta-D-glucosyl-(1,4)-D-glucose + ADP + H+ in the cytosol. beta-glucoside kinase, cellobiose kinase, encoded by A13A_RS14890 or WP_001116602.1.
- ADP alpha-D-glucoside(2-) => ADP + Glycogen + H+ in the cytosol. glycogen synthase (ADPGlc) (EC 2.4.1.21), encoded by A13A_RS01715.
- Glycogen + phosphate => D-Glucose 1-phosphate in the cytosol. glycogen phosphorylase, encoded by (WP_000081882.1 or A13A_RS01810) or (WP_001539973.1 or A13A_RS01720).
- H2O + Maltose => 2 D-glucose in the cytosol. Alpha-Glucosidase (EC 3.2.1.20), encoded by (WP_001539768.1 or WP_001540274.1) or A13A_RS18015.
- H2O + Maltose 6-phosphate => D-Glucose 6-phosphate + D-glucose in the cytosol. maltose-6-phosphate hydrolase (EC 3.2.1.122), no gene assigned.
- D-Glucose 6-phosphate + UDPglucose => H+ + alpha,alpha-Trehalose 6-phosphate + UDP in the cytosol. alpha,alpha-trehalose-phosphate synthase (UDP-forming) (EC 2.4.1.15), encoded by A13A_RS10595.
- H2O + alpha,alpha-Trehalose 6-phosphate => D-Glucose 6-phosphate + D-glucose in the cytosol. trehalose-6-phosphate hydrolase (EC 3.2.1.93), encoded by A13A_RS22030.
- H2O + alpha,alpha-Trehalose 6-phosphate => phosphate + Trehalose in the cytosol. trehalose-phosphatase (EC 3.1.3.12), encoded by A13A_RS10590.
- H2O + Trehalose => 2 D-glucose in the cytosol. Alpha, Alpha-Trehalase (EC 3.2.1.28), encoded by (WP_001538641.1 or A13A_RS14315) or A13A_RS01270 or (WP_001681906.1 or A13A_RS12290).
- Acetyl-CoA + Maltose <=> Acetyl-maltose + CoA in the cytosol. maltose O-acetyltransferase (EC 2.3.1.79), encoded by A13A_RS17735 or WP_000102539.1.
- H2O + UDPglucose => D-Glucose 1-phosphate + 2 H+ + UMP in the cytosol. UDPglucose Pyrophosphohydrolase (EC 3.6.1.45, 3.6.1.8, 3.6.1.9), encoded by A13A_RS17630.

Genes: A13A_RS01815, WP_000871488.1, A13A_RS14890, WP_001116602.1, A13A_RS24655, WP_001297976.1, WP_000081882.1, A13A_RS01810, WP_001539973.1, A13A_RS01720, A13A_RS01715, WP_001539768.1, WP_001540274.1, A13A_RS18015, A13A_RS17735, WP_000102539.1, A13A_RS13280, A13A_RS15635, WP_001538521.1, A13A_RS22030, A13A_RS10590, A13A_RS10595, WP_001538641.1, A13A_RS14315, A13A_RS01270, WP_001681906.1, A13A_RS12290, A13A_RS17630